One subsystem of Path2Models BMID000000142608, a genome-scale metabolic model of Listeria monocytogenes 07PF0776: 23 reactions and 21 genes.
The model assigns no subsystems; reactions are grouped by the KEGG pathway of their KEGG reaction, so a group may be only a fragment of its pathway. Arrows are two-way because the pipeline did not curate directions.

reaction | equation | compartment | EC | gene rule | PMID
acetyl-CoA:acetoacetyl-CoA C-acetyltransferase (thioester-hydrolysing, carboxymethyl-forming) | H(+) + CoA + (3S)-3-hydroxy-3-methylglutaryl-CoA(5-) ⇌ acetoacetyl-CoA(4-) + H2O + acetyl-CoA(4-) | intracellular | 2.3.3.10, 4.1.3.5 | MUO_07300 | -
Acetyl-CoA:acetyl-CoA C-acetyltransferase | CoA + acetoacetyl-CoA(4-) ⇌ 2 acetyl-CoA(4-) | intracellular | 2.3.1.16, 2.3.1.9 | MUO_07295 | -
1-Deoxy-D-xylulose-5-phosphate pyruvate-lyase (carboxylating) | H(+) + pyruvate + D-glyceraldehyde 3-phosphate ⇌ CO(2) + 1-deoxy-D-xylulose 5-phosphate(2-) | intracellular | 2.2.1.7 | MUO_07045 | -
ATP:(R)-5-diphosphomevalonate carboxy-lyase (adding ATP; isopentenyl-diphosphate-forming) | H(+) + CO(2) + ADP + Isopentenyl diphosphate + phosphate ⇌ ATP + (R)-Mevalonate-5-diphosphate | intracellular | 4.1.1.33 | MUO_00060 | -
ATP:(R)-5-phosphomevalonate phosphotransferase | (R)-Mevalonate-5-diphosphate + ADP ⇌ H(+) + ATP + (R)-5-phosphonatomevalonate(3-) | intracellular | 2.7.4.2 | MUO_00065 | -
ATP:(R)-mevalonate 5-phosphotransferase | H(+) + (R)-5-phosphonatomevalonate(3-) + ADP ⇌ ATP + (R)-mevalonate | intracellular | 2.7.1.36 | MUO_00055 | -
(R)-Mevalonate:NAD+ oxidoreductase (CoA-acetylating) | 2 H(+) + 2 NADH(2-) + (3S)-3-hydroxy-3-methylglutaryl-CoA(5-) ⇌ CoA + (R)-mevalonate + 2 NAD(+) | intracellular | 1.1.1.88 | MUO_04395 | -
(R)-Mevalonate:NADP+ oxidoreductase (CoA acylating) | 2 H(+) + (3S)-3-hydroxy-3-methylglutaryl-CoA(5-) + 2 NADPH ⇌ CoA + (R)-mevalonate + 2 NADP(+) | intracellular | 1.1.1.34 | MUO_04395 | -
1-Deoxy-D-xylulose-5-phosphate isomeroreductase | H(+) + NADPH + 1-deoxy-D-xylulose 5-phosphate(2-) ⇌ 2-C-methyl-D-erythritol 4-phosphate(2-) + NADP(+) | intracellular | 1.1.1.267 | MUO_06805 | -
CTP: 2-C-Methyl-D-erythritol 4-phosphate cytidylyltransferase | H(+) + diphosphate(3-) + 4-CDP-2-C-methyl-D-erythritol(2-) ⇌ H(+) + 2-C-methyl-D-erythritol 4-phosphate(2-) + CTP(3-) | intracellular | 2.7.7.60 | MUO_01325 or MUO_05670 | -
dimethyallyl diphosphate:NADP+ oxidoreductase | Dimethylallyl diphosphate + H2O + NADP(+) ⇌ H(+) + NADPH + 1-hydroxy-2-methyl-2-(E)-butenyl 4-diphosphate | intracellular | 1.17.1.2 | MUO_07480 | -
(E)-4-hydroxy-3-methylbut-2-en-1-yl-diphosphate:oxidized ferredoxin oxidoreductase (hydrating) | H(+) + 2-C-methyl-D-erythritol 2,4-cyclic diphosphate(2-) + 2 reduced ferredoxin ⇌ 2 oxidized ferredoxin + H2O + 1-hydroxy-2-methyl-2-(E)-butenyl 4-diphosphate | intracellular | 1.17.7.1 | MUO_07430 | -
R08210 | Dimethylallyl diphosphate + H2O + NAD(+) ⇌ H(+) + NADH(2-) + 1-hydroxy-2-methyl-2-(E)-butenyl 4-diphosphate | intracellular | 1.17.1.2 | MUO_07480 | -
isopentenyl-diphosphate:NAD(P)+ oxidoreductase | H2O + NADP(+) + Isopentenyl diphosphate ⇌ H(+) + NADPH + 1-hydroxy-2-methyl-2-(E)-butenyl 4-diphosphate | intracellular | 1.17.1.2 | MUO_07480 | -
isopentenyl-diphosphate:NAD+ oxidoreductase | H2O + NAD(+) + Isopentenyl diphosphate ⇌ H(+) + NADH(2-) + 1-hydroxy-2-methyl-2-(E)-butenyl 4-diphosphate | intracellular | 1.17.1.2 | MUO_07480 | -
ATP:4-(Cytidine 5'-diphospho)-2-C-methyl-D-erythritol 2-phosphotransferase | H(+) + 4-CDP-2-C-methyl-D-erythritol 2-phosphate + ADP ⇌ 4-CDP-2-C-methyl-D-erythritol(2-) + ATP | intracellular | 2.7.1.148 | MUO_01095 | -
2-Phospho-4-(cytidine 5'-diphospho)-2-C-methyl-D-erythritol CMP-lyase (cyclizing) | 4-CDP-2-C-methyl-D-erythritol 2-phosphate ⇌ 2-C-methyl-D-erythritol 2,4-cyclic diphosphate(2-) + CMP | intracellular | 4.6.1.12 | MUO_01330 | -
Isopentenyl-diphosphate delta3-delta2-isomerase | Dimethylallyl diphosphate ⇌ Isopentenyl diphosphate | intracellular | 5.3.3.2 | MUO_07140 | -
GPPSYN-RXN | Dimethylallyl diphosphate + Isopentenyl diphosphate ⇌ Geranyl diphosphate + diphosphate(3-) | intracellular | 2.5.1.1, 2.5.1.10, 2.5.1.29 | MUO_07035 | -
Geranyl-diphosphate:isopentenyl-diphosphate geranyltrans-transferase | Geranyl diphosphate + Isopentenyl diphosphate ⇌ diphosphate(3-) + Farnesyl diphosphate | intracellular | 2.5.1.1, 2.5.1.10, 2.5.1.29 | MUO_07035 | -
(2E,6E)-farnesyl-diphosphate:isopentenyl-diphosphate cistransferase (adding 8 isopentenyl units) | Farnesyl diphosphate + 8 Isopentenyl diphosphate ⇌ 8 diphosphate(3-) + Undecaprenyl diphosphate | intracellular | 2.5.1.31 | MUO_06795 | -
trans,trans-Farnesyl-diphosphate:isopentenyl-diphosphate farnesyltranstransferase | Farnesyl diphosphate + Isopentenyl diphosphate ⇌ diphosphate(3-) + Geranylgeranyl diphosphate | intracellular | 2.5.1.29 | MUO_07035 | -
(2E,6E)-farnesyl-diphosphate:isopentenyl-diphosphate farnesyltranstransferase (adding 4 isopentenyl units) | Farnesyl diphosphate + 4 Isopentenyl diphosphate ⇌ 4 diphosphate(3-) + all-trans-Heptaprenyl diphosphate | intracellular | 2.5.1.30 | MUO_09900 or MUO_09910 or MUO_13185 or MUO_13190 | -

Subsystem: Terpenoid backbone biosynthesis